Path2Models BMID000000142397: Citrate cycle (TCA cycle)
Organism: Listeria monocytogenes SLCC7179
19 reactions and 20 genes.
The model assigns no subsystems; reactions are grouped by the KEGG pathway of their KEGG reaction, so a group may be only a fragment of its pathway. Arrows are two-way because the pipeline did not curate directions.

reaction | equation | compartment | EC | gene rule | PMID
oxalosuccinate carboxy-lyase (2-oxoglutarate-forming) | H(+) + oxalatosuccinate(3-) <=> CO(2) + 2-oxoglutarate | intracellular | 1.1.1.41, 1.1.1.42, 4.1.1.- | LMOSLCC7179_1540 | -
Isocitrate:NAD+ oxidoreductase (decarboxylating) | NAD(+) + isocitrate(3-) <=> NADH(2-) + CO(2) + 2-oxoglutarate | intracellular | 1.1.1.286, 1.1.1.41 | LMOSLCC7179_1540 | -
2-oxoglutarate:ferredoxin oxidoreductase (decarboxylating) | 2 H(+) + CO(2) + 2 reduced ferredoxin + succinyl-CoA(5-) <=> CoA + 2 oxidized ferredoxin + 2-oxoglutarate | intracellular | 1.2.7.3 | LMOSLCC7179_1036 or LMOSLCC7179_1341 | -
R00621 | 2 H(+) + 2-oxoglutarate + Thiamine diphosphate <=> CO(2) + 3-Carboxy-1-hydroxypropyl-ThPP | intracellular | 1.2.4.2 | LMOSLCC7179_1036 or LMOSLCC7179_1341 | -
R03316 | [Dihydrolipoyllysine-residue succinyltransferase] S-succinyldihydrolipoyllysine + Thiamine diphosphate <=> 3-Carboxy-1-hydroxypropyl-ThPP + Enzyme N6-(lipoyl)lysine | intracellular | 1.2.4.2 | LMOSLCC7179_1036 or LMOSLCC7179_1341 | -
R03270 | H(+) + [Dihydrolipoyllysine-residue acetyltransferase] S-acetyldihydrolipoyllysine + Thiamine diphosphate <=> 2-Hydroxyethyl-ThPP + Enzyme N6-(lipoyl)lysine | intracellular | 1.2.4.1 | LMOSLCC7179_1033 or LMOSLCC7179_1034 or LMOSLCC7179_1035 or LMOSLCC7179_1036 or LMOSLCC7179_1341 | -
pyruvate:thiamin diphosphate acetaldehydetransferase (decarboxylating) | H(+) + H(+) + pyruvate + Thiamine diphosphate <=> CO(2) + 2-Hydroxyethyl-ThPP | intracellular | 1.2.4.1, 2.2.1.6, 4.1.1.1 | LMOSLCC7179_1033 or LMOSLCC7179_1034 or LMOSLCC7179_1956 or LMOSLCC7179_1957 or LMOSLCC7179_1978 or LMOSLCC7179_1035 or LMOSLCC7179_1036 or LMOSLCC7179_1341 | -
pyruvate:ferredoxin 2-oxidoreductase (CoA-acetylating) | H(+) + CO(2) + reduced ferredoxin + acetyl-CoA(4-) <=> CoA + oxidized ferredoxin + pyruvate | intracellular | 1.2.7.-, 1.2.7.1 | LMOSLCC7179_1033 or LMOSLCC7179_1034 or LMOSLCC7179_1035 or LMOSLCC7179_1036 or LMOSLCC7179_1341 or LMOSLCC7179_1378 or LMOSLCC7179_1889 or LMOSLCC7179_0805 | -
Pyruvate:carbon-dioxide ligase (ADP-forming) | pyruvate + ATP + bicarbonate <=> H(+) + oxaloacetate + ADP + phosphate | intracellular | 6.4.1.1 | LMOSLCC7179_1053 | -
acetyl-CoA:oxaloacetate C-acetyltransferase (thioester-hydrolysing) | H2O + acetyl-CoA(4-) + oxaloacetate <=> H(+) + CoA + citrate | intracellular | 2.3.3.1, 2.3.3.3, 4.1.3.7 | LMOSLCC7179_1541 | -
citrate hydro-lyase (cis-aconitate-forming) | H2O + cis-aconitate(3-) <=> citrate | intracellular | 4.2.1.3, 4.2.1.4 | LMOSLCC7179_1615 | -
acetyl-CoA:oxaloacetate C-acetyltransferase [(pro-S)-carboxymethyl-forming, ADP-phosphorylating] | CoA + citrate + ATP <=> acetyl-CoA(4-) + oxaloacetate + ADP + phosphate | intracellular | 2.3.3.8, 4.1.3.6 | LMOSLCC7179_1541 | -
acetyl-CoA:enzyme N6-(dihydrolipoyl)lysine S-acetyltransferase | dihydrolipoylprotein + acetyl-CoA(4-) <=> CoA + [Dihydrolipoyllysine-residue acetyltransferase] S-acetyldihydrolipoyllysine | intracellular | 2.3.1.12 | LMOSLCC7179_1035 or LMOSLCC7179_1033 or LMOSLCC7179_1034 or LMOSLCC7179_1036 or LMOSLCC7179_1341 | -
enzyme N6-(dihydrolipoyl)lysine:NAD+ oxidoreductase | H(+) + NADH(2-) + Enzyme N6-(lipoyl)lysine <=> dihydrolipoylprotein + NAD(+) | intracellular | 1.8.1.4 | LMOSLCC7179_1036 or LMOSLCC7179_1341 or LMOSLCC7179_1342 or LMOSLCC7179_1343 or LMOSLCC7179_1344 or LMOSLCC7179_1033 or LMOSLCC7179_1034 or LMOSLCC7179_1035 | -
succinyl-CoA:enzyme N6-(dihydrolipoyl)lysine S-succinyltransferase | dihydrolipoylprotein + succinyl-CoA(5-) <=> CoA + [Dihydrolipoyllysine-residue succinyltransferase] S-succinyldihydrolipoyllysine | intracellular | 2.3.1.61 | LMOSLCC7179_1036 or LMOSLCC7179_1341 | -
Isocitrate:NADP+ oxidoreductase | H(+) + oxalatosuccinate(3-) + NADPH <=> NADP(+) + isocitrate(3-) | intracellular | 1.1.1.42 | LMOSLCC7179_1540 | -
isocitrate hydro-lyase (cis-aconitate-forming) | H2O + cis-aconitate(3-) <=> isocitrate(3-) | intracellular | 4.2.1.3 | LMOSLCC7179_1615 | -
Succinate:ubiquinone oxidoreductase | succinate(2-) + Ubiquinone <=> Ubiquinol + fumarate(2-) | intracellular | 1.3.5.1 | LMOSLCC7179_0341 | -
(S)-malate hydro-lyase (fumarate-forming) | H2O + fumarate(2-) <=> (S)-malate | intracellular | 4.2.1.2 | LMOSLCC7179_2203 | -